Path2Models BMID000000142487: Polyketide sugar unit biosynthesis
Organism: Escherichia coli (strain ATCC 55124 / KO11)
3 reactions and 5 genes.
The model assigns no subsystems; reactions are grouped by the KEGG pathway of their KEGG reaction, so a group may be only a fragment of its pathway. Arrows are two-way because the pipeline did not curate directions.

reaction | equation | compartment | EC | gene rule | PMID
MNXR32461_i: dTDP-4-amino-4,6-dideoxy-D-glucose:2-oxoglutarate aminotransferase | dTDP-4-amino-4,6-dideoxy-D-glucose(1-) + 2-oxoglutarate <=> dTDP-4-dehydro-6-deoxy-alpha-D-glucose + L-glutamate | intracellular | 2.6.1.33, 2.6.1.59 | MetaCyc_GI1Q_4669_MONOMER | -
MNXR5009_i: dTDPglucose 4,6-hydro-lyase | H2O + dTDP-4-dehydro-6-deoxy-alpha-D-glucose <=> dTDP-alpha-D-glucose | intracellular | 4.2.1.46 | KO11_03950 or MetaCyc_GI1Q_4672_MONOMER | -
MNXR31449_i: dTTP:alpha-D-glucose-1-phosphate thymidylyltransferase | H(+) + diphosphate(3-) + dTDP-alpha-D-glucose <=> H(+) + dTTP(3-) + alpha-D-glucose 1-phosphate(2-) | intracellular | 2.7.7.24, 2.7.7.33 | KO11_03955 or MetaCyc_GI1Q_4671_MONOMER | -